Cardiolipin Biosynthesis CL(16:0/16:1(9Z)/18:3(9Z,12Z,15Z)/20:4(8Z,11Z,14Z,17Z)) (SMP0083530, PW084548)

Organism: Caenorhabditis elegans
Category: Metabolic

Description
Cardiolipin (CL) is an important component of the inner mitochondrial membrane where it constitutes about 20% of the total lipid composition. It is essential for the optimal function of numerous enzymes that are involved in mitochondrial energy metabolism (Wikipedia). Cardiolipin biosynthesis occurs mainly in the mitochondria, but there also exists an alternative synthesis route for CDP-diacylglycerol that takes place in the endoplasmic reticulum. This second route may supplement this pathway. All membrane-localized enzymes are coloured dark green in the image. First, dihydroxyacetone phosphate (or glycerone phosphate) from glycolysis is used by the cytosolic enzyme glycerol-3-phosphate dehydrogenase [NAD(+)] to synthesize sn-glycerol 3-phosphate. Second, the mitochondrial outer membrane enzyme glycerol-3-phosphate acyltransferase esterifies an acyl-group to the sn-1 position of sn-glycerol 3-phosphate to form 1-acyl-sn-glycerol 3-phosphate (lysophosphatidic acid or LPA). Third, the enzyme 1-acyl-sn-glycerol-3-phosphate acyltransferase converts LPA into phosphatidic acid (PA or 1,2-diacyl-sn-glycerol 3-phosphate) by esterifying an acyl-group to the sn-2 position of the glycerol backbone. PA is then transferred to the inner mitochondrial membrane to continue cardiolipin synthesis. Fourth, magnesium-dependent phosphatidate cytidylyltransferase catalyzes the conversion of PA into CDP-diacylglycerol. Fifth, CDP-diacylglycerol--glycerol-3-phosphate 3-phosphatidyltransferase synthesizes phosphatidylglycerophosphate (PGP). Sixth, phosphatidylglycerophosphatase and protein-tyrosine phosphatase dephosphorylates PGP to form phosphatidylglycerol (PG). Last, cardiolipin synthase catalyzes the synthesis of cardiolipin by transferring a phosphatidyl group from a second CDP-diacylglycerol to PG.

Reactions and transport
1. NADH + Dihydroxyacetone phosphate + Hydrogen Ion => NAD + Glycerol 3-phosphate; catalysed by Glycerol-3-phosphate dehydrogenase [NAD(+)], cytoplasmic (gpdh-2)
2. Palmityl-CoA + Glycerol 3-phosphate => Coenzyme A + LPA(16:0/0:0); catalysed by Probable glycerol-3-phosphate acyltransferase, mitochondrial (acl-6)
3. LPA(16:0/0:0) + Palmitoleyl-CoA => Coenzyme A + PA(16:0/16:1(9Z)); catalysed by Putative 1-acyl-sn-glycerol-3-phosphate acyltransferase acl-1 (acl-1)
4. Transport: PA(16:0/16:1(9Z)) [Mitochondrial Outer Membrane] => PA(16:0/16:1(9Z)) [Mitochondrial Inner Membrane]
5. Cytidine triphosphate + PA(16:0/16:1(9Z)) => CDP-DG(16:0/16:1(9Z)) + Pyrophosphate; catalysed by Phosphatidate cytidylyltransferase (cdgs-1); EC 2.7.7.41
6. CDP-DG(16:0/16:1(9Z)) + Glycerol 3-phosphate => PGP(16:0/16:1(9Z)) + Cytidine monophosphate; catalysed by CDP-diacylglycerol--glycerol-3-phosphate 3-phosphatidyltransferase (pgs-1); EC 2.7.8.5
7. PGP(16:0/16:1(9Z)) + Water => PG(16:0/16:1(9Z)) + Phosphate; catalysed by Uncharacterized protein (F13D11.3)
8. PG(16:0/16:1(9Z)) + CDP-DG(18:3(9Z,12Z,15Z)/20:4(8Z,11Z,14Z,17Z)) => CL(16:0/16:1(9Z)/18:3(9Z,12Z,15Z)/20:4(8Z,11Z,14Z,17Z)) + Cytidine monophosphate; catalysed by Probable cardiolipin synthase (CMP-forming) (crls-1)

Linked pathways
Glycolysis via Dihydroxyacetone phosphate

Proteins
Probable glycerol-3-phosphate dehydrogenase 2 (gpdh-2, P34517); Probable cardiolipin synthase (CMP-forming) (crls-1, O01916); Uncharacterized protein (F13D11.3, Q19388); CDP-diacylglycerol--glycerol-3-phosphate 3-phosphatidyltransferase (pgs-1, Q9BL79); Phosphatidate cytidylyltransferase (cdgs-1, P53439); Putative 1-acyl-sn-glycerol-3-phosphate acyltransferase acl-1 (acl-1, Q93841); Probable glycerol-3-phosphate acyltransferase, mitochondrial (acl-6, Q22949)

Metabolites
CDP-DG(16:0/16:1(9Z)); CDP-DG(18:3(9Z,12Z,15Z)/20:4(8Z,11Z,14Z,17Z)); CL(16:0/16:1(9Z)/18:3(9Z,12Z,15Z)/20:4(8Z,11Z,14Z,17Z)); Coenzyme A; Cytidine monophosphate; Cytidine triphosphate; Dihydroxyacetone phosphate; Glycerol 3-phosphate; Hydrogen Ion; LPA(16:0/0:0); NAD; NADH; PA(16:0/16:1(9Z)); PG(16:0/16:1(9Z)); PGP(16:0/16:1(9Z)); Palmitoleyl-CoA; Palmityl-CoA; Phosphate; Pyrophosphate; Water